Cardiolipin Biosynthesis CL(i-12:0/a-13:0/i-17:0/i-16:0)[rac] (SMP0542224)

Organism: Bos taurus
Category: Metabolite Pathway / Metabolic
Propagated by homology from SMP0357159

Summary
Cardiolipin (CL) is an important component of the inner mitochondrial membrane where it constitutes about 20% of the total lipid composition. It is essential for the optimal function of numerous enzymes that are involved in mitochondrial energy metabolism (Wikipedia). Cardiolipin biosynthesis occurs mainly in the mitochondria, but there also exists an alternative synthesis route for CDP-diacylglycerol that takes place in the endoplasmic reticulum. This second route may supplement this pathway. All membrane-localized enzymes are coloured dark green in the image. First, dihydroxyacetone phosphate (or glycerone phosphate) from glycolysis is used by the cytosolic enzyme glycerol-3-phosphate dehydrogenase [NAD(+)] to synthesize sn-glycerol 3-phosphate. Second, the mitochondrial outer membrane enzyme glycerol-3-phosphate acyltransferase esterifies an acyl-group to the sn-1 position of sn-glycerol 3-phosphate to form 1-acyl-sn-glycerol 3-phosphate (lysophosphatidic acid or LPA). Third, the enzyme 1-acyl-sn-glycerol-3-phosphate acyltransferase converts LPA into phosphatidic acid (PA or 1,2-diacyl-sn-glycerol 3-phosphate) by esterifying an acyl-group to the sn-2 position of the glycerol backbone. PA is then transferred to the inner mitochondrial membrane to continue cardiolipin synthesis. Fourth, magnesium-dependent phosphatidate cytidylyltransferase catalyzes the conversion of PA into CDP-diacylglycerol. Fifth, CDP-diacylglycerol--glycerol-3-phosphate 3-phosphatidyltransferase synthesizes phosphatidylglycerophosphate (PGP). Sixth, phosphatidylglycerophosphatase and protein-tyrosine phosphatase dephosphorylates PGP to form phosphatidylglycerol (PG). Last, cardiolipin synthase catalyzes the synthesis of cardiolipin by transferring a phosphatidyl group from a second CDP-diacylglycerol to PG. It requires a divalent metal cation cofactor.

References
PMID 16305752, PMID 16276094, PMID 19393038